Tryptophan metabolism in Bacteroides vulgatus ERR2230150
Subsystem of AGORA2 Bacteroides vulgatus ERR2230150, a genome-scale metabolic model of Bacteroides vulgatus ERR2230150, version 2.01. It holds 8 reactions and 7 genes.

- chorismate + L-glutamine → anthranilate + L-glutamate + H+ + Pyruvate in the cytosol. anthranilate synthase (EC 4.1.3.27), encoded by ERR2230150.contigs.RAST.CDS.3764 and ERR2230150.contigs.RAST.CDS.3765.
- anthranilate + 5-Phospho-alpha-D-ribose 1-diphosphate → Diphosphate + N-(5-Phospho-D-ribosyl)anthranilate in the cytosol. anthranilate phosphoribosyltransferase (EC 2.4.2.18), encoded by ERR2230150.contigs.RAST.CDS.3763.
- N-(5-Phospho-D-ribosyl)anthranilate ⇌ 1-(2-Carboxyphenylamino)-1-deoxy-D-ribulose 5-phosphate in the cytosol. phosphoribosylanthranilate isomerase (EC 5.3.1.24), encoded by ERR2230150.contigs.RAST.CDS.3761.
- 1-(2-Carboxyphenylamino)-1-deoxy-D-ribulose 5-phosphate + H+ → C-(3-Indolyl)-glycerol 3-phosphate + CO2 + H2O in the cytosol. indole-3-glycerol-phosphate synthase (EC 4.1.1.48), encoded by ERR2230150.contigs.RAST.CDS.3762.
- C-(3-Indolyl)-glycerol 3-phosphate + L-serine → Glyceraldehyde 3-phosphate + H2O + L-tryptophan in the cytosol. tryptophan synthase (indoleglycerol phosphate) (EC 4.2.1.20), encoded by ERR2230150.contigs.RAST.CDS.3760 and ERR2230150.contigs.RAST.CDS.3766.
- C-(3-Indolyl)-glycerol 3-phosphate ⇌ Glyceraldehyde 3-phosphate + Indole in the cytosol. (1S,2R)-1-C-(indol-3-yl)glycerol 3-phosphate (EC 4.2.1.20), encoded by ERR2230150.contigs.RAST.CDS.3760 and ERR2230150.contigs.RAST.CDS.3766.
- Indole + L-serine → H2O + L-tryptophan in the cytosol. tryptophan synthase (indole) (EC 4.2.1.122, 4.2.1.20), encoded by ERR2230150.contigs.RAST.CDS.3766 and ERR2230150.contigs.RAST.CDS.3760.
- chorismate + Ammonium → anthranilate + H2O + H+ + Pyruvate in the cytosol. anthranilate synthase 2 (EC 4.1.3.27), encoded by ERR2230150.contigs.RAST.CDS.3765 and ERR2230150.contigs.RAST.CDS.3764.

Genes: ERR2230150.contigs.RAST.CDS.3763, ERR2230150.contigs.RAST.CDS.3764, ERR2230150.contigs.RAST.CDS.3765, ERR2230150.contigs.RAST.CDS.3762, ERR2230150.contigs.RAST.CDS.3761, ERR2230150.contigs.RAST.CDS.3760, ERR2230150.contigs.RAST.CDS.3766